One subsystem of AGORA2 Acinetobacter baumannii AB 2009 04 01 7, a genome-scale metabolic model of Acinetobacter baumannii AB 2009 04 01 7, version 2.01: 5 reactions and 7 genes.

1. Aminobutyraldehyde Dehydrogenase, EC 1.2.1.-, 1.2.1.19, 1.2.1.3
   4-Aminobutanal + H2O + NAD+ → 4-Aminobutanoate + 2 H+ + NADH  (cytosol)
   Genes: B759_RS0113180 or B759_RS0115625 or B759_RS0114255 or B759_RS0102710 or B759_RS0111130

2. 4-Aminobutyraldehyde:nad[c]+ oxidoreductase, EC 1.2.1.3
   4-Aminobutanal + H2O + NADP+ ⇌ 4-Aminobutanoate + 2 H+ + NADPH  (cytosol)
   Genes: B759_RS0113180 or B759_RS0115625 or B759_RS0114255 or B759_RS0102710 or B759_RS0111130

3. Aspartate 1-Decarboxylase, EC 4.1.1.11, 4.1.1.15
   L-aspartate + H+ → beta-alanine + CO2  (cytosol)
   Genes: 1221263.3.2395.peg

4. B-alanine-pyruvate aminotransferase, EC 2.6.1.18
   beta-alanine + Pyruvate ⇌ L-alanine + 3-oxopropanoate  (cytosol)
   Genes: B759_RS0105395

5. Beta-Aminopropion Aldehyde:NAD+ Oxidoreductase
   beta-Aminopropion aldehyde + H2O + NAD+ → beta-alanine + 2 H+ + NADH  (cytosol)
   Genes: B759_RS0114255 or B759_RS0113180 or B759_RS0115625 or B759_RS0111130 or B759_RS0102710

Genes: B759_RS0113180, B759_RS0115625, B759_RS0114255, B759_RS0102710, B759_RS0111130, B759_RS0105395, 1221263.3.2395.peg

Subsystem: Beta-alanine metabolism